bigModelv3.8b (SandraCastilloPriego/CarveFungi): Reactions with no subsystem (part 3 of 13)
Organism: an organism or community that the file does not name
3079 reactions.

476. lipid backbone pseudoreaction
   0.00676 1-phosphatidyl-1D-myo-inositol backbone + 0.00145 fatty acid backbone + 0.00583 phosphatidyl-L-serine backbone + 0.02524 phosphatidylcholine backbone + 0.00678 phosphatidylethanolamine backbone + 0.00671 triglyceride backbone + 0.00178 cardiolipin backbone + 0.0004 inositol-P-ceramide backbone + 0.0002 mannosylinositol phosphorylceramide backbone + 0.0001 ceramide backbone + 0.0005 ergosterol ester backbone -> lipid backbone  (cytosol)

477. long-chain-fatty-acid---CoA ligase (6.2.1.3)
   ATP(4-) + coenzyme A(4-) + lignocerate -> AMP(2-) + diphosphate(3-) + tetracosanoyl-CoA  (cytosol)

478. acyl-CoA:sphingosine N-acyltransferase (2.3.1.24)
   tetracosanoyl-CoA + sphingosine(1+) -> coenzyme A(4-) + ceramide C (C24) + H+  (cytosol)

479. (2.4.1.80)
   ceramide C (C24) + UDP-D-glucose(2-) -> beta-D-glucosyl-N-acylsphingosine 24 + H+ + UDP(3-)  (cytosol)

480. D-Glucosyl-N-acylsphingosine glucohydrolase (3.2.1.45)
   beta-D-glucosyl-N-acylsphingosine 24 + water -> ceramide C (C24) + alpha-D-glucose  (cytosol)

481. inositol phosphorylceramide synthase (2.7.1.-)
   ceramide C (C24) + 1-phosphatidyl-1D-myo-inositol(1-) -> 1,2-diacyl-sn-glycerol + inositol phosphorylceramide, ceramide-3 (24C)  (cytosol)

482. ATP:1.2-diacylglycerol 3-phosphotransferase (2.7.1.107)
   1,2-diacyl-sn-glycerol + ATP(4-) -> ADP(3-) + H+ + phosphatidate  (cytosol)

483. CTP:phosphatidate cytidyltransferase (2.7.7.41)
   CTP(4-) + H+ + phosphatidate -> CDP-diacylglycerol(2-) + diphosphate(3-)  (cytosol)

484. CDP-diacylglycerol:myo-inositol 3-phosphatidyltransferase (2.7.8.11)
   CDP-diacylglycerol(2-) + myo-Inositol -> CMP(2-) + H+ + 1-phosphatidyl-1D-myo-inositol(1-)  (cytosol)

485. cytidine-5'-monophosphate phosphohydrolase (3.1.3.5|3.1.3.91)
   CMP(2-) + water -> cytidine + hydrogenphosphate  (cytosol)

486. ATP:cytidine 5'-phosphotransferase (2.7.1.48)
   ATP(4-) + cytidine -> ADP(3-) + CMP(2-) + H+  (cytosol)

487. GTP:cytidine 5'-phosphotransferase (2.7.1.48)
   cytidine + GTP(4-) -> CMP(2-) + GDP(3-) + H+  (cytosol)

488. GTP:pyruvate 2-O-phosphotransferase (2.7.1.40)
   GDP(3-) + H+ + phosphonatoenolpyruvate -> GTP(4-) + pyruvate  (cytosol)

489. 2'-Deoxyguanosine 5'-triphosphate:oxydized-thioredoxin 2'-oxidoreductase (1.17.4.2)
   GTP(4-) + 2 H+ + reduced thioredoxin -> dGTP(4-) + water + oxidized thioredoxin  (cytosol)

490. dGTP:cytidine 5'-phosphotransferase (2.7.1.48)
   cytidine + dGTP(4-) -> CMP(2-) + dGDP(3-) + H+  (cytosol)

491. 2'-Deoxyguanosine 5'-triphosphate diphosphohydrolase (3.6.1.9|3.6.1.19)
   dGTP(4-) + water -> dGMP(2-) + H+ + diphosphate(3-)  (cytosol)

492. artificial
   0.954 dATP(4-) + 0.636 dCTP(4-) + 0.636 dGTP(4-) + 0.954 dTTP(4-) + water + 3.179 H+ -> DNA 1 g + 3.179 diphosphate(3-)  (cytosol)

493. 3.1.5.-|3.1.5.1
   dGTP(4-) + water -> 2'-deoxyguanosine + H+ + triphosphate  (cytosol)

494. Deoxyguanosine:orthophosphate ribosyltransferase (2.4.2.1|2.4.2.4)
   2'-deoxyguanosine + hydrogenphosphate -> 2-deoxy-alpha-D-ribose 1-phosphate(2-) + guanine  (cytosol)

495. 2-deoxy-D-ribose 1-phosphate 1.5-phosphomutase (5.4.2.7)
   2-deoxy-alpha-D-ribose 1-phosphate(2-) -> 2-deoxy-D-ribose 5-phosphate  (cytosol)

496. 2-deoxy-D-ribose-5-phosphate acetaldehyde-lyase (D-glyceraldehyde-3-phosphate-forming) (4.1.2.4)
   acetaldehyde + D-glyceraldehyde 3-phosphate(2-) <-> 2-deoxy-D-ribose 5-phosphate  (cytosol)

497. GMP:diphosphate 5-phospho-D-ribosyltransferase (2.4.2.7|2.4.2.8|2.4.2.22)
   guanine + 5-O-phosphonato-alpha-D-ribofuranosyl diphosphate(5-) -> GMP(2-) + diphosphate(3-)  (cytosol)

498. inosine-5'-phosphate:NADP+ oxidoreductase (aminating) (1.7.1.7)
   GMP(2-) + 2 H+ + NADPH(4-) -> IMP(2-) + NADP(3-) + ammonium  (cytosol)

499. inosine 5'-monophosphate phosphohydrolase (3.1.3.5)
   water + IMP(2-) -> inosine + hydrogenphosphate  (cytosol)

500. IMP 1,2-hydrolase (decyclizing) (2.1.2.3|3.5.4.10)
   5-formamido-1-(5-phospho-D-ribosyl)imidazole-4-carboxamide(2-) <-> water + IMP(2-)  (cytosol)

501. IMP:L-aspartate ligase (GDP-forming) (6.3.4.4)
   L-aspartate + GTP(4-) + IMP(2-) -> N(6)-(1,2-dicarboxylatoethyl)-AMP(4-) + GDP(3-) + 2 H+ + hydrogenphosphate  (cytosol)

502. ATP:GDP phosphotransferase (2.7.4.6)
   ATP(4-) + GDP(3-) -> ADP(3-) + GTP(4-)  (cytosol)

503. GTP:uridine 5'-phosphotransferase (2.7.1.48)
   GTP(4-) + uridine -> GDP(3-) + H+ + UMP(2-)  (cytosol)

504. uracil phosphoribosyltransferas (3.2.2.-)
   water + UMP(2-) -> aldehydo-D-ribose 5-phosphate(2-) + uracil  (cytosol)

505. sedoheptulose-7-phosphate:D-glyceraldehyde-3-phosphate glycolaldehyde transferase (2.2.1.1)
   aldehydo-D-ribose 5-phosphate(2-) + D-xylulose 5-phosphate <-> D-glyceraldehyde 3-phosphate(2-) + sedoheptulose 7-phosphate(2-)  (cytosol)

506. D-fructose-1.6-bisphosphate D-glyceraldehyde-3-phosphate-lyase (glycerone-phosphate-forming) (4.1.2.13)
   beta-D-fructofuranose 1,6-bisphosphate(4-) <-> glycerone phosphate + D-glyceraldehyde 3-phosphate(2-)  (cytosol)

507. sn-Glycerol-3-phosphate:NAD+ 2-oxidoreductase (1.1.1.8|1.1.1.94)
   glycerone phosphate + H+ + NADH(2-) -> sn-glycerol 3-phosphate(2-) + NAD(1-)  (cytosol)

508. sn-glycerol-3-phosphate phosphohydrolase (3.1.3.21)
   sn-glycerol 3-phosphate(2-) + water -> glycerol + hydrogenphosphate  (cytosol)

509. Galactosylglycerol galactohydrolase (3.2.1.22)
   D-galactopyranose + glycerol <-> 3-beta-D-galactosyl-sn-glycerol + water  (cytosol)

510. 1.1.1.6
   glycerol + NAD(1-) -> dihydroxyacetone + H+ + NADH(2-)  (cytosol)

511. xylitol:NAD+ oxidoreductase (1.1.1.307)
   H+ + NADH(2-) + D-xylose -> NAD(1-) + xylitol  (cytosol)

512. L-quinate:NAD+ 3-oxidoreductase (1.1.1.24|1.1.1.282)
   NAD(1-) + (-)-quinate -> 3-dehydroquinate + H+ + NADH(2-)  (cytosol)

513. (R,R)-Butane-2,3-diol:NAD+ oxidoreductase
   meso-butane-2,3-diol + NAD(1-) <-> (R)-acetoin + H+ + NADH(2-)  (cytosol)

514. D-threitol:NAD+ oxidoreductase (1.1.1.403)
   NAD(1-) + D-threitol <-> D-erythrulose + H+ + NADH(2-)  (cytosol)

515. L-Gulonate:NAD+ 3-oxidoreductase (1.1.1.45)
   L-gulonate + NAD(1-) <-> 3-dehydro-L-gulonate + H+ + NADH(2-)  (cytosol)

516. 3-Dehydro-L-gulonate carboxy-lyase (4.1.1.34)
   3-dehydro-L-gulonate + H+ -> carbon dioxide + L-xylulose  (cytosol)

517. ATP:L-xylulose 1-phosphotransferase (2.7.1.5)
   ATP(4-) + L-xylulose -> ADP(3-) + L-xylulose 1-phosphate + H+  (cytosol)

518. L-xylulose 1-phosphate glycolaldehyde-lyase (glycerone-phosphate-forming) (4.1.2.19)
   L-xylulose 1-phosphate <-> glycerone phosphate + glycolaldehyde  (cytosol)

519. sn-Glycerol-3-phosphate:NADP+ 2-oxidoreductase (1.1.1.94)
   glycerone phosphate + H+ + NADPH(4-) -> sn-glycerol 3-phosphate(2-) + NADP(3-)  (cytosol)

520. D-glucose-6-phosphate:NADP+ 1-oxoreductase (1.1.1.49|1.1.1.363)
   alpha-D-glucose 6-phosphate(2-) + NADP(3-) -> 6-O-phosphonato-D-glucono-1,5-lactone(2-) + H+ + NADPH(4-)  (cytosol)

521. 6-Phospho-D-glucono-1.5-lactone lactonohydrolase (3.1.1.31)
   6-O-phosphonato-D-glucono-1,5-lactone(2-) + water -> 6-phosphonatooxy-D-gluconate + H+  (cytosol)

522. (R)-Pantoate:NADP+ 2-oxidoreductase (1.1.1.169)
   2-dehydropantoate + H+ + NADPH(4-) -> NADP(3-) + (R)-pantoate  (cytosol)

523. Pyridoxine:NADP+ 4-oxidoreductase (1.1.1.65)
   NADP(3-) + pyridoxine -> H+ + NADPH(4-) + pyridoxal  (cytosol)

524. indole-3-ethanol:NADP+ oxidoreductase (1.1.1.191)
   H+ + indol-3-ylacetaldehyde + NADPH(4-) -> indole-3-ethanol + NADP(3-)  (cytosol)

525. (1.1.1.90)
   benzyl alcohol + NADP(3-) -> benzaldehyde + H+ + NADPH(4-)  (cytosol)

526. Benzaldehyde:NAD+ oxidoreductase (1.2.1.28)
   benzaldehyde + water + NAD(1-) -> benzoate(1-) + 2 H+ + NADH(2-)  (cytosol)

527. benzoate.NADPH:oxygen oxidoreductase (2-hydroxylating) (1.14.13.-)
   benzoate(1-) + H+ + NADPH(4-) + dioxygen -> water + NADP(3-) + salicylate  (cytosol)

528. succinate-semialdehyde:NADP+ oxidoreductase (1.2.1.16|1.2.1.79)
   water + NADP(3-) + succinicate semialdehyde(1-) -> 2 H+ + NADPH(4-) + succinate(2-)  (cytosol)

529. coniferyl alcohol:NADP+ oxidoreductase (1.1.1.194|1.1.1.195)
   coniferyl aldehyde + H+ + NADPH(4-) -> coniferol + NADP(3-)  (cytosol)

530. Benzaldehyde:NAD+ oxidoreductase (1.2.1.28)
   benzaldehyde + water + NADP(3-) -> benzoate(1-) + 2 H+ + NADPH(4-)  (cytosol)

531. (1.14.13.12)
   benzoate(1-) + H+ + NADPH(4-) + dioxygen -> 4-hydroxybenzoate + water + NADP(3-)  (cytosol)

532. 4-hydroxybenzoate.NADPH:oxygen oxidoreductase (3-hydroxylating) (1.14.13.2|1.14.13.33)
   4-hydroxybenzoate + H+ + NADPH(4-) + dioxygen -> 3,4-dihydroxybenzoate + water + NADP(3-)  (cytosol)

533. Protocatechuate:oxygen 3.4-oxidoreductase (decyclizing) (1.13.11.3)
   3,4-dihydroxybenzoate + dioxygen -> 3-carboxy-cis,cis-muconate(3-) + 2 H+  (cytosol)

534. 2-Carboxy-2,5-dihydro-5-oxofuran-2-acetate lyase (decyclizing) (5.5.1.2)
   3-carboxy-cis,cis-muconate(3-) + H+ -> 2-Carboxy-2,5-dihydro-5-oxofuran-2-acetate  (cytosol)

535. 4-Carboxymuconolactone carboxy-lyase (4.1.1.44)
   2-Carboxy-2,5-dihydro-5-oxofuran-2-acetate + 2 H+ -> 5-oxo-4,5-dihydro-2-furylacetate + carbon dioxide  (cytosol)

536. 4-carboxymethylbut-3-en-4-olide enol-lactonohydrolase (3.1.1.24)
   5-oxo-4,5-dihydro-2-furylacetate + water -> 3-oxoadipate(2-) + 2 H+  (cytosol)

537. 5.5.1.-|5.5.1.5
   3-Carboxy-2,5-dihydro-5-oxofuran-2-acetate <-> 3-carboxy-cis,cis-muconate(3-)  (cytosol)

538. (1.14.13.-)
   3,4-dihydroxybenzoate + NADH(2-) + dioxygen + H+ -> gallate + NAD(1-) + water  (cytosol)

539. 1.13.11.8|1.13.11.57
   gallate + dioxygen -> 4-carboxy-2-hydroxy-cis,cis-muconate + 2 H+  (cytosol)

540. 4.2.1.83
   2-hydroxy-4-oxobutane-1,2,4-tricarboxylate <-> 4-carboxy-2-hydroxy-cis,cis-muconate + water  (cytosol)

541. 2-hydroxy-4-oxobutane-1,2,4-tricarboxylate 2,3-hydro-lyase
   4-Carboxy-4-hydroxy-2-oxoadipate <-> 4-carboxy-2-hydroxy-cis,cis-muconate + water  (cytosol)

542. S-(hydroxymethyl)glutathione dehydrogenase (1.1.1.284)
   S-(hydroxymethyl)glutathione(1-) + NAD(1-) -> S-formylglutathionate(1-) + H+ + NADH(2-)  (cytosol)

543. Ribitol:NAD+ 2-oxidoreductase (1.1.1.56)
   NAD(1-) + D-ribitol <-> H+ + NADH(2-) + D-ribulose  (cytosol)

544. D-Mannitol:NAD+ 2-oxidoreductase (1.1.1.67)
   D-mannitol + NAD(1-) <-> D-fructose + H+ + NADH(2-)  (cytosol)

545. D-Glucose:D-fructose oxidoreductase (1.1.99.28)
   D-fructose + alpha-D-glucose -> D-glucono-1,5-lactone + D-sorbitol  (cytosol)

546. Melibiitol galactohydrolase (3.2.1.22)
   D-sorbitol + D-galactopyranose <-> melibiitol + water  (cytosol)

547. UDP-glucose:D-fructose 2-D-glucosyltransferase (2.4.1.13)
   D-fructose + UDP-D-glucose(2-) -> H+ + sucrose + UDP(3-)  (cytosol)

548. sucrose glucohydrolase (3.2.1.20|3.2.1.26|3.2.1.48|3.2.1.10)
   water + sucrose -> D-fructose + alpha-D-glucose  (cytosol)

549. dATP:D-fructose 6-phosphotransferase (2.7.1.1)
   dATP(4-) + D-fructose -> dADP(3-) + beta-D-fructofuranose 6-phosphate(2-) + H+  (cytosol)

550. ATP:D-fructose-6-phosphate 2-phosphotransferase (2.7.1.105)
   ATP(4-) + beta-D-fructofuranose 6-phosphate(2-) -> ADP(3-) + beta-D-fructofuranose 2,6-bisphosphate(4-) + H+  (cytosol)

551. D-Fructose-2.6-bisphosphate 2-phosphohydrolase (3.1.3.46)
   beta-D-fructofuranose 2,6-bisphosphate(4-) + water -> beta-D-fructofuranose 6-phosphate(2-) + hydrogenphosphate  (cytosol)

552. ATP:D-fructose-6-phosphate 1-phosphotransferase (2.7.1.11)
   beta-D-fructofuranose 6-phosphate(2-) + UTP(4-) -> beta-D-fructofuranose 1,6-bisphosphate(4-) + H+ + UDP(3-)  (cytosol)

553. D-Fructose 1.6-bisphosphate 1-phosphohydrolase (3.1.3.11)
   beta-D-fructofuranose 1,6-bisphosphate(4-) + water -> beta-D-fructofuranose 6-phosphate(2-) + hydrogenphosphate  (cytosol)

554. ATP:D-fructose-6-phosphate 1-phosphotransferase (2.7.1.11)
   ATP(4-) + beta-D-fructofuranose 6-phosphate(2-) -> ADP(3-) + beta-D-fructofuranose 1,6-bisphosphate(4-) + H+  (cytosol)

555. glucose-6-phosphatase (3.1.3.9|3.1.3.23)
   beta-D-fructofuranose 6-phosphate(2-) + water -> D-fructose + hydrogenphosphate  (cytosol)

556. ITP:D-fructose 6-phosphotransferase (2.7.1.1)
   D-fructose + ITP(4-) -> beta-D-fructofuranose 6-phosphate(2-) + H+ + IDP(3-)  (cytosol)

557. D-fructose-6-phosphate D-erythrose-4-phosphate-lyase (adding phosphate acetyl-phosphate-forming) (4.1.2.22)
   beta-D-fructofuranose 6-phosphate(2-) + hydrogenphosphate -> acetyl phosphate(2-) + D-erythrose 4-phosphate(2-) + water  (cytosol)

558. Acetyl phosphate phosphohydrolase (3.6.1.7)
   acetyl phosphate(2-) + water -> acetate + H+ + hydrogenphosphate  (cytosol)

559. sugar phosphatase (3.1.3.23)
   D-erythrose 4-phosphate(2-) + water -> D-erythrose + hydrogenphosphate  (cytosol)

560. erythrose reductase (1.1.1.21)
   D-erythrose + H+ + NADPH(4-) -> erythritol + NADP(3-)  (cytosol)

561. 2.5-dioxopentanoate:NADP+ 5-oxidoreductase (1.2.1.3|1.2.1.26)
   2,5-dioxopentanoate + NADP(3-) + water -> 2-oxoglutarate + NADPH(4-) + 2 H+  (cytosol)

562. L-Ornithine:2-oxo-acid aminotransferase (2.6.1.13)
   2-oxoglutarate + L-ornithinium(1+) -> L-glutamic 5-semialdehyde zwitterion + L-glutamate  (cytosol)

563. L-glutamate gamma-semialdehyde:NAD+ oxidoreductase (1.2.1.88)
   L-glutamic 5-semialdehyde zwitterion + water + NAD(1-) -> L-glutamate + 2 H+ + NADH(2-)  (cytosol)

564. L-methionine:2-oxo-acid aminotransferase
   2-oxoglutarate + L-methionine zwitterion <-> 4-methylthio-2-oxobutanoate + L-glutamate  (cytosol)

565. L-Valine:2-oxoglutarate aminotransferase (2.6.1.6|2.6.1.42)
   3-methyl-2-oxobutanoate + L-glutamate -> 2-oxoglutarate + L-valine zwitterion  (cytosol)

566. L-Tryptophan:2-oxoglutarate aminotransferase (2.6.1.27)
   2-oxoglutarate + L-tryptophan zwitterion -> L-glutamate + 3-(indol-3-yl)pyruvate  (cytosol)

567. L-Leucine:2-oxoglutarate aminotransferase (2.6.1.6|2.6.1.42|2.6.1.67)
   4-methyl-2-oxopentanoate + L-glutamate <-> 2-oxoglutarate + L-leucine zwitterion  (cytosol)

568. 5-aminopentanoate:2-oxoglutarate aminotransferase (2.6.1.48)
   5-aminopentanoic acid zwitterion + 2-oxoglutarate -> L-glutamate + 5-oxopentanoate  (cytosol)

569. 5-Amino-2-oxopentanoate:2-oxoglutarate aminotransferase (2.6.1.9)
   L-glutamate + 3-(imidazol-4-yl)-2-oxopropyl phosphate(2-) -> 2-oxoglutarate + L-histidinol phosphate(1-)  (cytosol)

570. 3-Hydroxy-L-kynurenine:2-oxoglutarate aminotransferase (2.6.1.7)
   2-oxoglutarate + 3-hydroxy-L-kynurenine -> 4-(2-amino-3-hydroxyphenyl)-2,4-dioxobutanoate + L-glutamate  (cytosol)

571. L-glutamate 1-carboxy-lyase (4-aminobutanoate-forming) (4.1.1.15)
   L-glutamate -> 4-aminobutanoate + carbon dioxide  (cytosol)

572. D-ribulose 5-phosphate.D-glyceraldehyde 3-phosphate pyridoxal 5'-phosphate-lyase (4.3.3.6)
   D-glyceraldehyde 3-phosphate(2-) + L-glutamine zwitterion + aldehydo-D-ribose 5-phosphate(2-) <-> L-glutamate + 3 water + H+ + hydrogenphosphate + pyridoxal 5'-phosphate(2-)  (cytosol)

573. L-glutamate:tRNA(Glu) ligase (AMP-forming) (6.1.1.17|6.1.1.24)
   ATP(4-) + L-glutamate + tRNA(Glu) -> AMP(2-) + Glu-tRNA(Glu) + diphosphate(3-)  (cytosol)

574. L-Glutamate:ammonia ligase (ADP-forming) (6.3.1.2)
   ATP(4-) + L-glutamate + ammonium -> ADP(3-) + L-glutamine zwitterion + H+ + hydrogenphosphate  (cytosol)

575. (1.4.1.13|1.4.7.1|3.5.1.2|3.5.1.38|4.3.3.6|6.3.4.2|6.3.5.2|6.3.5.4|6.3.5.5)
   L-glutamine zwitterion + water -> L-glutamate + ammonium  (cytosol)

576. 7.8-dihydropteroate:L-glutamate ligase (ADP-forming) (6.3.2.12|6.3.2.17)
   ATP(4-) + 7,8-dihydropteroate + L-glutamate -> ADP(3-) + dihydrofolate(2-) + H+ + hydrogenphosphate  (cytosol)

577. 5.6.7.8-tetrahydrofolate:NAD+ oxidoreductase (1.5.1.3)
   dihydrofolate(2-) + H+ + NADH(2-) -> NAD(1-) + (6S)-5,6,7,8-tetrahydrofolate  (cytosol)

578. 3-hydroxypimeloyl-CoA:NAD+ oxidoreductase (1.1.1.35|1.1.1.211)
   (E)-3-phenyl-3-hydroxy-propanoic acid + NAD(1-) -> (E)-3-phenyl-3-keto-propanoic acid + NADH(2-)  (cytosol)

579. Aromatic metabolism NoEC
   (E)-3-phenyl-3-keto-propanoic acid + NADH(2-) + dioxygen + H+ -> benzoate(1-) + acetate + NAD(1-) + water  (cytosol)

580. benzoate.[reduced NADPH---hemoprotein reductase]:oxygen oxidoreductase (4-hydroxylating) (1.14.14.92)
   benzoate(1-) + NADPH(4-) + dioxygen + H+ -> 3-hydroxybenzoate + NADP(3-) + water  (cytosol)

581. 3-hydroxybenzoate.NADH:oxygen oxidoreductase (6-hydroxylating) (1.14.13.24)
   3-hydroxybenzoate + H+ + NADH(2-) + dioxygen -> 2,5-dihydroxybenzoate + water + NAD(1-)  (cytosol)

582. Gentisate:oxygen 1.2-oxidoreductase (decyclizing) (1.13.11.4)
   2,5-dihydroxybenzoate + dioxygen -> H+ + 3-maleylpyruvate(2-)  (cytosol)

583. 3-Maleylpyruvate cis-trans-isomerase (5.2.1.2|5.2.1.4)
   3-maleylpyruvate(2-) <-> 3-fumarylpyruvate(2-)  (cytosol)

584. 3-fumarylpyruvate fumarylhydrolase (3.7.1.5|3.7.1.20)
   water + 3-fumarylpyruvate(2-) -> fumarate(2-) + H+ + pyruvate  (cytosol)

585. succinate:NAD+ oxidoreductase (1.3.1.6)
   fumarate(2-) + H+ + NADH(2-) -> NAD(1-) + succinate(2-)  (cytosol)

586. (S)-malate:NAD+ oxidoreductase (1.1.1.37|1.1.1.299)
   (S)-malate + NAD(1-) -> H+ + NADH(2-) + oxaloacetate(2-)  (cytosol)

587. D-Gluconate:NAD+ 5-oxidoreductase (1.1.1.69)
   2-dehydro-D-gluconate + H+ + NADH(2-) -> D-gluconate + NAD(1-)  (cytosol)

588. L-rhamnose:NAD+ 1-oxidoreductase (1.1.1.378)
   NAD(1-) + L-rhamnose -> H+ + NADH(2-) + L-rhamnono-1,4-lactone  (cytosol)

589. xylitol:NAD+ 2-oxidoreductase (D-xylulose-forming) (1.1.1.9|1.1.1.14)
   NAD(1-) + xylitol <-> H+ + NADH(2-) + D-xylulose  (cytosol)

590. Phenylethylalcohol:NAD+ oxidoreductase (1.1.1.90)
   H+ + NADH(2-) + phenylacetaldehyde <-> 2-phenylethanol + NAD(1-)  (cytosol)

591. (S)-malate:NAD+ oxidoreductase (decarboxylating) (1.1.1.38|1.1.1.39)
   (S)-malate + NAD(1-) -> carbon dioxide + NADH(2-) + pyruvate  (cytosol)

592. resorcinol.NADH:oxygen oxidoreductase (4-hydroxylating) (1.14.13.-)
   Catechol + NADH(2-) + dioxygen + H+ -> benzene-1,2,4-triol + NAD(1-) + water  (cytosol)

593. (2R,3S)-3-isopropylmalate:NAD+ oxidoreductase (1.1.1.85)
   3-carboxy-2-hydroxy-4-methylpentanoate + NAD(1-) -> 3-carboxy-4-methyl-2-oxopentanoate + H+ + NADH(2-)  (cytosol)

594. spontaneous
   3-carboxy-4-methyl-2-oxopentanoate + H+ -> 4-methyl-2-oxopentanoate + carbon dioxide  (cytosol)

595. (3S)-3-Methyl-2-oxopentanoate carboxy-lyase (4.1.1.72)
   4-methyl-2-oxopentanoate + H+ -> 3-methylbutanal + carbon dioxide  (cytosol)

596. 3-Methylbutanol:NADP oxidoreductase(1.1.1.265)
   3-methylbutanal + H+ + NADPH(4-) -> isoamylol + NADP(3-)  (cytosol)

597. Acetaldehyde:NADP+ oxidoreductase(1.2.1.4|1.2.1.5|1.2.1.-)
   acetaldehyde + water + NADP(3-) -> acetate + 2 H+ + NADPH(4-)  (cytosol)

598. cinnamyl-alcohol:NADP+ oxidoreductase (1.1.1.195)
   cinnamaldehyde + H+ + NADPH(4-) -> (E)-cinnamyl alcohol + NADP(3-)  (cytosol)

599. 6-oxohexanoate:NADP+ oxidoreductase (1.2.1.4|1.2.1.63)
   6-oxohexanoate(1-) + water + NADP(3-) -> adipate(2-) + 2 H+ + NADPH(4-)  (cytosol)

600. L-gulonate:NADP+ 6-oxidoreductase (1.1.1.2|1.1.1.19)
   D-glucopyranuronate + H+ + NADPH(4-) -> L-gulonate + NADP(3-)  (cytosol)

601. 4-Hydroxyphenylacetaldehyde:NADP+ oxidoreductase (1.2.1.5)
   (4-hydroxyphenyl)acetaldehyde + water + NADP(3-) -> (4-hydroxyphenyl)acetate + 2 H+ + NADPH(4-)  (cytosol)

602. glycerol:NADP+ oxidoreductase (1.1.1.2|1.1.1.21|1.1.1.72|1.1.1.372)
   D-glyceraldehyde + H+ + NADPH(4-) -> glycerol + NADP(3-)  (cytosol)

603. Aldehyde:NADP+ oxidoreductase (1.2.1.5)
   water + NADP(3-) + phenylacetaldehyde -> 2 H+ + NADPH(4-) + phenylacetate  (cytosol)

604. D-Glucitol:NADP+ 1-oxidoreductase (1.1.1.21)
   alpha-D-glucose + H+ + NADPH(4-) -> NADP(3-) + D-sorbitol  (cytosol)

605. Prephenate:NADP+ oxidoreductase(decarboxylating) (1.3.1.13)
   NADP(3-) + (1s,4s)-prephenate(2-) -> 3-(4-hydroxyphenyl)pyruvate + carbon dioxide + NADPH(4-)  (cytosol)

606. 4-Hydroxyphenylpyruvate:oxygen oxidoreductase (hydroxylating.decarboxylating) (1.13.11.27)
   3-(4-hydroxyphenyl)pyruvate + dioxygen -> carbon dioxide + homogentisate  (cytosol)

607. Homogentisate:oxygen 1.2-oxidoreductase (decyclizing) (1.13.11.5)
   homogentisate + dioxygen -> 4-maleylacetoacetate + H+  (cytosol)

608. 4-Maleylacetoacetate cis-trans-isomerase (5.2.1.2)
   4-maleylacetoacetate -> 4-fumarylacetoacetate(2-)  (cytosol)

609. 4-fumarylacetoacetate fumarylhydrolase (3.7.1.2)
   4-fumarylacetoacetate(2-) + water -> acetoacetate + fumarate(2-) + H+  (cytosol)

610. Acetoacetate carboxy-lyase (acetone-forming) (4.1.1.4)
   acetoacetate + H+ -> Acetone + carbon dioxide  (cytosol)

611. isopropanol dehydrogenase (NADP+) (1.1.1.80)
   Acetone + H+ + NADPH(4-) -> propan-2-ol + NADP(3-)  (cytosol)

612. lanosterol D24-reductase (1.3.1.72)
   lathosterol + NADP(3-) <-> 5alpha-cholesta-7,24-dien-3beta-ol + NADPH(4-) + H+  (cytosol)

613. incomplete
   5alpha-cholesta-7,24-dien-3beta-ol + 2 ferrocytochrome b5 + dioxygen + 2 H+ -> 7-dehydrodesmosterol + 2 ferricytochrome b5 + 2 water  (cytosol)

614. (1.3.1.72)
   7-dehydrocholesterol + NADP(3-) <-> 7-dehydrodesmosterol + NADPH(4-) + H+  (cytosol)

615. incomplete
   7-dehydrodesmosterol + NADH(2-) + H+ -> desmosterol + NAD(1-)  (cytosol)

616. cholesterol:NADP+ Delta24-oxidoreductase (1.3.1.72)
   desmosterol + NADPH(4-) + H+ -> cholesterol + NADP(3-)  (cytosol)

617. 5.10-methylenetetrahydrofolate:NADP+ oxidoreductase (1.5.1.5)
   (6R)-5,10-methylenetetrahydrofolate(2-) + NADP(3-) -> (6R)-5,10-methenyltetrahydrofolate + NADPH(4-)  (cytosol)

618. S-Aminomethyldihydrolipoylprotein:(6S)-tetrahydrofolate aminomethyltransferase (ammonia-forming) (2.1.2.10)
   water + (6R)-5,10-methenyltetrahydrofolate -> (6S)-5-formyltetrahydrofolate + H+  (cytosol)

619. 5-Formyltetrahydrofolate cyclo-ligase (ADP-forming) (6.3.3.2)
   (6S)-5-formyltetrahydrofolate + ATP(4-) -> ADP(3-) + (6R)-5,10-methenyltetrahydrofolate + hydrogenphosphate  (cytosol)

620. (2.1.2.2)
   N(1)-(5-phospho-D-ribosyl)glycinamide(1-) + water + (6R)-5,10-methenyltetrahydrofolate -> N(2)-formyl-N(1)-(5-phospho-D-ribosyl)glycinamide(2-) + 2 H+ + (6S)-5,6,7,8-tetrahydrofolate  (cytosol)

621. 5'-Phosphoribosylformylglycinamide:L-glutamine amido-ligase (ADP-forming) (6.3.5.3)
   ATP(4-) + N(2)-formyl-N(1)-(5-phospho-D-ribosyl)glycinamide(2-) + L-glutamine zwitterion + water -> ADP(3-) + 2-formamido-N(1)-(5-phospho-D-ribosyl)acetamidine + L-glutamate + hydrogenphosphate  (cytosol)

622. phosphoribosylformylglycinamidine cyclo-ligase (6.3.3.1)
   ATP(4-) + 2-formamido-N(1)-(5-phospho-D-ribosyl)acetamidine -> ADP(3-) + 5-amino-1-(5-phosphonato-D-ribosyl)imidazol-3-ium + 2 H+ + hydrogenphosphate  (cytosol)

623. phosphoribosylaminoimidazole carboxylase (4.1.1.21)
   5-amino-1-(5-phosphonato-D-ribosyl)imidazol-3-ium + carbon dioxide <-> 5-amino-1-(5-phosphonato-D-ribosyl)imidazolium-4-carboxylate(2-) + H+  (cytosol)

624. 1-(5-Phosphoribosyl)-5-amino-4-carboxyimidazole:L-aspartate ligase (ADP-forming) (6.3.2.6)
   5-amino-1-(5-phosphonato-D-ribosyl)imidazolium-4-carboxylate(2-) + L-aspartate + ATP(4-) -> (S)-2-[5-Amino-1-(5-phospho-D-ribosyl)imidazole-4-carboxamido]succinate + ADP(3-) + 2 H+ + hydrogenphosphate  (cytosol)

625. 1-(5'-Phosphoribosyl)-5-amino-4-(N-succinocarboxamide)-imidazole AMP-lyase (4.3.2.2)
   (S)-2-[5-Amino-1-(5-phospho-D-ribosyl)imidazole-4-carboxamido]succinate <-> 5-amino-1-(5-phospho-D-ribosyl)imidazole-4-carboxamide(2-) + fumarate(2-)  (cytosol)

626. 10-Formyltetrahydrofolate:5'-phosphoribosyl-5-amino-4-imidazolecarboxamide formyltransferase (2.1.2.3)
   10-formyltetrahydrofolate(2-) + 5-amino-1-(5-phospho-D-ribosyl)imidazole-4-carboxamide(2-) <-> 5-formamido-1-(5-phospho-D-ribosyl)imidazole-4-carboxamide(2-) + (6S)-5,6,7,8-tetrahydrofolate  (cytosol)

627. glycine cleavage system (1.4.4.2|1.8.1.4|2.1.2.10)
   glycine zwitterion + NAD(1-) + (6S)-5,6,7,8-tetrahydrofolate <-> carbon dioxide + (6R)-5,10-methylenetetrahydrofolate(2-) + NADH(2-) + ammonium  (cytosol)

628. 5.10-methylenetetrahydrofolate:NAD+ oxidoreductase (1.5.1.15)
   (6R)-5,10-methylenetetrahydrofolate(2-) + NAD(1-) -> (6R)-5,10-methenyltetrahydrofolate + NADH(2-)  (cytosol)

629. 5.10-Methenyltetrahydrofolate 5-hydrolase (decyclizing) (3.5.4.9)
   10-formyltetrahydrofolate(2-) + H+ <-> water + (6R)-5,10-methenyltetrahydrofolate  (cytosol)

630. (1.14.13.-)
   vanillate + NADH(2-) + dioxygen + 2 H+ -> methoxyhydroquinone + NAD(1-) + carbon dioxide + water  (cytosol)

631. (1.14.13.82)
   methoxyhydroquinone + dioxygen + NADH(2-) + H+ -> benzene-1,2,4-triol + NAD(1-) + water + formaldehyde  (cytosol)

632. Formaldehyde:NAD+ oxidoreductase (1.2.1.46)
   formaldehyde + water + NAD(1-) -> formate + 2 H+ + NADH(2-)  (cytosol)

633. (1.14.13.-)
   salicylate + NADH(2-) + dioxygen + H+ -> 2,3-dihydroxybenzoate + NAD(1-) + water  (cytosol)

634. 2.3-dihydroxybenzoate carboxy-lyase (4.1.1.46)
   2,3-dihydroxybenzoate + H+ -> Catechol + carbon dioxide  (cytosol)

635. Catechol:oxygen 1.2-oxidoreductase(decyclizing) (1.13.11.1)
   Catechol + dioxygen -> cis,cis-muconate(2-) + 2 H+  (cytosol)

636. 2.5-Dihydro-5-oxofuran-2-acetate lyase (decyclizing) (5.5.1.1)
   cis,cis-muconate(2-) + H+ <-> mucolactone(1-)  (cytosol)

637. 5.3.3.4
   mucolactone(1-) + H+ -> 5-oxo-4,5-dihydro-2-furylacetate  (cytosol)

638. Resorcinol.NADPH:oxogen oxidoreductase (2-hydroxylating) (1.14.13.-)
   Catechol + NADPH(4-) + dioxygen + H+ -> benzene-1,2,4-triol + NADP(3-) + water  (cytosol)

639. 1.3.1.-|1.3.1.20
   (1R,2R)-1,2-dihydrobenzene-1,2-diol + NADP(3-) -> Catechol + H+ + NADPH(4-)  (cytosol)

640. 1.10.3.-|1.10.3.1
   2 Catechol + dioxygen -> 2 1,4-benzoquinone + 2 water  (cytosol)

641. NADPH:p-benzoquinone oxidoreductase (1.6.5.6)
   H+ + NADPH(4-) + 1,4-benzoquinone -> hydroquinone + NADP(3-)  (cytosol)

642. (1.14.13.-)
   H+ + hydroquinone + NADPH(4-) + dioxygen -> benzene-1,2,4-triol + water + NADP(3-)  (cytosol)

643. 1.1.1.183
   (2E)-geraniol + NADP(3-) -> (2E)-geranial + H+ + NADPH(4-)  (cytosol)

644. 1.2.1.86
   (2E)-geranial + water + NAD(1-) -> geranate + 2 H+ + NADH(2-)  (cytosol)

645. salicylate,NADH:oxygen oxidoreductase (5-hydroxylating) (1.14.13.172)
   salicylate + NADH(2-) + dioxygen + H+ -> 2,4-dihydroxybenzoate + NAD(1-) + water  (cytosol)

646. (1.14.13.-)
   2,4-dihydroxybenzoate + NADH(2-) + dioxygen + 2 H+ -> benzene-1,2,4-triol + NAD(1-) + carbon dioxide + water  (cytosol)

647. (1R.2S)-1-hydroxybutane-1.2.4-tricarboxylate:NAD+ oxidoreductase (decarboxylating);homoisocitrate:NAD+ oxidoreductase (decarboxylating) (1.1.1.87|1.1.1.286)
   (-)-homoisocitrate(3-) + NAD(1-) -> 2-oxoadipate(2-) + carbon dioxide + NADH(2-)  (cytosol)

648. 1.13.11.93
   2-oxoadipate(2-) + dioxygen -> (R)-2-hydroxyglutarate + carbon dioxide  (cytosol)

649. (1.14.13.-)
   2,5-dihydroxybenzoate + NADH(2-) + dioxygen + 2 H+ -> benzene-1,2,4-triol + NAD(1-) + carbon dioxide + water  (cytosol)

650. aromatic alcohol dehydrogenase (1.1.1.90)
   salicyl alcohol + NAD(1-) -> H+ + NADH(2-) + salicylaldehyde  (cytosol)

651. toluene. ferredoxin:oxygen oxidoreductase (methyl-hydroxylating) (1.14.13.-|1.14.15.26)
   H+ + NADH(2-) + dioxygen + toluene -> benzyl alcohol + water + NAD(1-)  (cytosol)

652. Benzyl alcohol:NAD+ oxidoreductase (1.1.1.90)
   benzyl alcohol + NAD(1-) -> benzaldehyde + H+ + NADH(2-)  (cytosol)

653. aromatic aldehyde:oxygen oxidoreductase (1.2.3.9)
   benzaldehyde + water + dioxygen -> benzoate(1-) + hydrogen peroxide + H+  (cytosol)

654. ethyl-benzoate esterase, c
   ethanol + H+ + benzoate(1-) <-> water + ethyl benzoate  (cytosol)

655. 4-hydroxybenzoate.NADH:oxygen oxidoreductase (1-hydroxylating. decarboxylating) (1.14.13.64)
   4-hydroxybenzoate + 2 H+ + NADH(2-) + dioxygen -> carbon dioxide + water + hydroquinone + NAD(1-)  (cytosol)

656. (3.2.1.21)
   alpha-D-glucose + hydroquinone -> arbutin + water  (cytosol)

657. 4-Hydroxyphenylethanol:NAD+ oxidoreductase (1.1.1.90)
   NAD(1-) + 2-(4-hydroxyphenyl)ethanol -> (4-hydroxyphenyl)acetaldehyde + H+ + NADH(2-)  (cytosol)

658. 4-Hydroxyphenylacetaldehyde:NAD+ oxidoreductase (1.2.1.5|1.2.1.29|1.2.1.53)
   (4-hydroxyphenyl)acetaldehyde + water + NAD(1-) -> (4-hydroxyphenyl)acetate + 2 H+ + NADH(2-)  (cytosol)

659. vanillate:oxygen oxidoreductase (demethylating) (1.14.13.82)
   vanillate + dioxygen + NADH(2-) + H+ -> 3,4-dihydroxybenzoate + NAD(1-) + water + formaldehyde  (cytosol)

660. (1.2.1.67)
   3,4-dihydroxybenzoate + NADPH(4-) + 2 H+ -> 3,4-dihydroxy benzaldehyde + NADP(3-) + water  (cytosol)

661. 1.1.1.153
   (6R)-L-erythro-5,6,7,8-tetrahydrobiopterin + 2 NADP(3-) <-> 6-pyruvoyl-5,6,7,8-tetrahydropterin + 2 H+ + 2 NADPH(4-)  (cytosol)

662. galactitol:NADP+ 1-oxidoreductase (1.1.1.21)
   D-galactopyranose + H+ + NADPH(4-) -> galactitol + NADP(3-)  (cytosol)

663. 1.1.1.272
   (R)-2-hydroxy-4-methylpentanoate + NADP(3-) -> 4-methyl-2-oxopentanoate + H+ + NADPH(4-)  (cytosol)

664. D-gluconate:NADP+ 2-oxidoreductase(1.1.1.215)
   2-dehydro-D-gluconate + H+ + NADPH(4-) -> D-gluconate + NADP(3-)  (cytosol)

665. 1.1.1.263
   1,5-anhydro-D-glucitol + NADP(3-) -> 1,5-anhydro-D-fructose + H+ + NADPH(4-)  (cytosol)

666. 4.2.1.110
   1,5-anhydro-D-fructose -> water + microthecin  (cytosol)

667. 3-Methylbutanol:NADP oxidoreductase (1.1.1.265)
   2-Methylbutanal + H+ + NADPH(4-) -> isoamylol + NADP(3-)  (cytosol)

668. 1.1.1.267
   2-C-methyl-D-erythritol 4-phosphate + NADP(3-) <-> 1-deoxy-D-xylulose 5-phosphate + H+ + NADPH(4-)  (cytosol)

669. (S)-lactaldehyde:NADP+ oxidoreductase (1.1.1.283|1.2.1.49)
   H+ + methylglyoxal + NADPH(4-) -> (S)-lactaldehyde + NADP(3-)  (cytosol)

670. L-Fuculose-1-phosphate lactaldehyde-lyase (4.1.2.17)
   L-fuculose 1-phosphate(2-) <-> glycerone phosphate + (S)-lactaldehyde  (cytosol)

671. Acyl-CoA:glycerone-phosphate O-acyltransferase (2.3.1.42)
   acyl-CoA + glycerone phosphate -> 1-acylglycerone 3-phosphate + coenzyme A(4-)  (cytosol)

672. long-chain-fatty-acid---CoA ligase (6.2.1.3)
   ATP(4-) + coenzyme A(4-) + cerotate -> AMP(2-) + hexacosanoyl-CoA + diphosphate(3-)  (cytosol)

673. acyl-CoA:sphingosine N-acyltransferase (2.3.1.24)
   hexacosanoyl-CoA + sphingosine(1+) -> coenzyme A(4-) + ceramide C (C26) + H+  (cytosol)

674. (2.4.1.80)
   ceramide C (C26) + UDP-D-glucose(2-) -> beta-D-glucosyl-N-acylsphingosine 26 + H+ + UDP(3-)  (cytosol)

675. D-Glucosyl-N-acylsphingosine glucohydrolase (3.2.1.45)
   beta-D-glucosyl-N-acylsphingosine 26 + water -> ceramide C (C26) + alpha-D-glucose  (cytosol)

676. inositol phosphorylceramide synthase (2.7.1.-)
   ceramide C (C26) + 1-phosphatidyl-1D-myo-inositol(1-) -> 1,2-diacyl-sn-glycerol + inositol phosphorylceramide, ceramide-3 (26C)  (cytosol)

677. CTP:1.2-diacyl-sn-glycerol 3-phosphotransferase (2.7.1.174)
   1,2-diacyl-sn-glycerol + CTP(4-) -> CDP(3-) + H+ + phosphatidate  (cytosol)

678. NTP:pyruvate O2-phosphotransferase (2.7.1.40)
   CDP(3-) + H+ + phosphonatoenolpyruvate -> CTP(4-) + pyruvate  (cytosol)

679. 2'-Deoxyuridine 5'-triphosphate:oxydized-thioredoxin 2'-oxidoreductase (1.17.4.2)
   CTP(4-) + 2 H+ + reduced thioredoxin -> dCTP(4-) + water + oxidized thioredoxin  (cytosol)

680. dCTP:uridine 5'-phosphotransferase (2.7.1.48)
   dCTP(4-) + uridine -> dCDP(3-) + H+ + UMP(2-)  (cytosol)

681. dCTP:cytidine 5'-phosphotransferase (2.7.1.48)
   cytidine + dCTP(4-) -> CMP(2-) + dCDP(3-) + H+  (cytosol)

682. dCTP aminohydrolase (3.5.4.13)
   dCTP(4-) + water + H+ -> dUTP(4-) + ammonium  (cytosol)

683. dUTP:uridine 5'-phosphotransferase (2.7.1.48)
   dUTP(4-) + uridine -> dUDP(3-) + H+ + UMP(2-)  (cytosol)

684. dUTP nucleotidohydrolase (3.6.1.9|3.6.1.19|3.6.1.23)
   dUTP(4-) + water -> dUMP(2-) + H+ + diphosphate(3-)  (cytosol)

685. ATP:dUMP phosphotransferase (2.7.4.4|2.7.4.9)
   ATP(4-) + dUMP(2-) -> ADP(3-) + dUDP(3-)  (cytosol)

686. dCTP nucleotidohydrolase (3.6.1.12)
   dCTP(4-) + water -> dCMP(2-) + H+ + diphosphate(3-)  (cytosol)

687. L-methionine:thioredoxin-disulfide S-oxidoreductase
   water + L-methionine zwitterion + oxidized thioredoxin <-> 2 H+ + reduced thioredoxin + L-methionine (R)-S-oxide  (cytosol)

688. 2'-Deoxyuridine 5'-triphosphate:oxydized-thioredoxin 2'-oxidoreductase (1.17.4.2)
   2 H+ + reduced thioredoxin + UTP(4-) -> dUTP(4-) + water + oxidized thioredoxin  (cytosol)

689. 2.8.1.-|2.8.1.2
   2-oxo-3-sulfanylpropanoate + reduced thioredoxin -> oxidized thioredoxin + H+ + hydrogen sulfide + pyruvate  (cytosol)

690. O-acetyl-L-homoserine:hydrogen sulfide S-(3-amino-3-carboxypropyl)transferase (2.5.1.49)
   O-acetyl-L-homoserine zwitterion + hydrogen sulfide -> acetate + H+ + L-homocysteine zwitterion  (cytosol)

691. L-homocysteine hydrogen-sulfide-lyase (deaminating 2-oxobutanoate-forming) (4.4.1.2)
   water + L-homocysteine zwitterion -> 2-oxobutanoate + hydrogen sulfide + ammonium  (cytosol)

692. 1.8.7.1
   3 water + hydrogen sulfide + 6 oxidized [2Fe-2S]-[ferredoxin] -> 8 H+ + 6 reduced [2Fe-2S]-[ferredoxin] + sulfite  (cytosol)

693. 1.14.15.7
   choline + 2 H+ + dioxygen + 2 reduced [2Fe-2S]-[ferredoxin] -> betainealdehyde hydrate + water + 2 oxidized [2Fe-2S]-[ferredoxin]  (cytosol)

694. 1.12.7.2
   H2 + 2 oxidized [2Fe-2S]-[ferredoxin] -> 2 H+ + 2 reduced [2Fe-2S]-[ferredoxin]  (cytosol)

695. 1.18.1.-|1.18.1.2
   H+ + NADP(3-) + 2 reduced [2Fe-2S]-[ferredoxin] -> NADPH(4-) + 2 oxidized [2Fe-2S]-[ferredoxin]  (cytosol)

696. D-glucitol:NADP+ oxidoreductase (1.1.1.289)
   H+ + NADPH(4-) + L-sorbopyranose -> NADP(3-) + D-sorbitol  (cytosol)

697. 1.1.1.300
   all-trans-retinol + NADP(3-) -> All-trans-Retinal + H+ + NADPH(4-)  (cytosol)

698. L-homoserine:NADP+ oxidoreductase (1.1.1.3)
   L-aspartic acid 4-semialdehyde betaine + H+ + NADPH(4-) -> L-homoserine zwitterion + NADP(3-)  (cytosol)

699. 1.2.1.9
   D-glyceraldehyde 3-phosphate(2-) + water + NADP(3-) -> 3-phosphonato-D-glycerate(3-) + 2 H+ + NADPH(4-)  (cytosol)

700. D-phosphoglycerate 2.3-phosphomutase (5.4.2.11|5.4.2.12)
   3-phosphonato-D-glycerate(3-) <-> 2-phosphonato-D-glycerate(3-)  (cytosol)

701. 2,5-diamino-6-(5-phospho-D-ribitylamino)pyrimidin-4(3H)-one:NADP+ 1'-oxidoreductase (1.1.1.302)
   2,5-diamino-4-hydroxy-6-(5-phosphonatoribosylamino)pyrimidine + H+ + NADPH(4-) -> 2,5-diamino-6-(1-D-ribitylamino)pyrimidin-4(3H)-one 5'-phosphate(2-) + NADP(3-)  (cytosol)

702. 1.1.1.138
   D-mannitol + NADP(3-) <-> D-fructose + H+ + NADPH(4-)  (cytosol)

703. ATP:D-fructose 6-phosphotransferase (2.7.1.1|2.7.1.4)
   ATP(4-) + D-fructose -> ADP(3-) + beta-D-fructofuranose 6-phosphate(2-) + H+  (cytosol)

704. D-mannose-6-phosphate aldose-ketose-isomerase (5.3.1.8)
   beta-D-fructofuranose 6-phosphate(2-) <-> alpha-D-mannose 6-phosphate(2-)  (cytosol)

705. mannose 6-phosphate phosphatase (3.1.3.23|3.1.3.-)
   water + alpha-D-mannose 6-phosphate(2-) -> D-mannose + hydrogenphosphate  (cytosol)

706. ATP:D-mannose 6-phosphotransferase (2.7.1.1|2.7.1.7)
   ATP(4-) + D-mannose -> ADP(3-) + H+ + alpha-D-mannose 6-phosphate(2-)  (cytosol)

707. D-mannose 6-phosphate 1.6-phosphomutase (5.4.2.8)
   alpha-D-mannose 6-phosphate(2-) <-> alpha-D-mannose 1-phosphate(2-)  (cytosol)

708. GTP:D-mannose-1-phosphate guanylyltransferase (2.7.7.13)
   GTP(4-) + H+ + alpha-D-mannose 1-phosphate(2-) -> GDP-alpha-D-mannose(2-) + diphosphate(3-)  (cytosol)

709. Mannosyl phosphorylinositol ceramide synthase (2.4.1.-)
   GDP-alpha-D-mannose(2-) + inositol phosphorylceramide, ceramide-1 (24C) -> GDP(3-) + H+ + mannose-inositol phosphorylceramide, ceramide-1 (24C)  (cytosol)

710. mannosylinositol phosphoceramide inositolphosphotransferase (2.7.1.-)
   mannose-inositol phosphorylceramide, ceramide-1 (24C) + 1-phosphatidyl-1D-myo-inositol(1-) + 2 H+ -> 1,2-diacyl-sn-glycerol + mannose-(inositol-P)2-ceramide, ceramide-1 (24C)  (cytosol)

711. CDPethanolamine:1.2-diacylglycerol ethanolaminephosphotransferase (2.7.8.1)
   1,2-diacyl-sn-glycerol + CDP-ethanolamine(1-) -> CMP(2-) + H+ + phosphatidylethanolamine zwitterion  (cytosol)

712. phosphatidylethanolamine 1-acylhydrolase (3.1.1.32)
   phosphatidylethanolamine zwitterion + water -> 2-acyl-sn-glycero-3-phosphoethanolamine + fatty acid  (cytosol)

713. phosphatidylethanolamine 2-acylhydrolase (3.1.1.4)
   phosphatidylethanolamine zwitterion + water -> 1-acyl-sn-glycero-3-phosphoethanolamine + fatty acid  (cytosol)

714. Phosphatidylethanolamine ethanolaminephosphohydrolase (3.1.4.3)
   phosphatidylethanolamine zwitterion + water -> 1,2-diacyl-sn-glycerol + O-phosphonatoethanaminium(1-) + H+  (cytosol)

715. (2.7.8.2)
   1,2-diacyl-sn-glycerol + CDP-choline(1-) -> CMP(2-) + 1,2-diacyl-sn-glycero-3-phosphocholine  (cytosol)

716. phosphatidylcholine 1-acylhydrolase (3.1.1.32)
   water + 1,2-diacyl-sn-glycero-3-phosphocholine -> 2-acyl-sn-glycero-3-phosphocholine(1+) + fatty acid  (cytosol)